One subsystem of draft (petemeng/metagenomics-best-practices), a genome-scale metabolic model of an organism or community that the file does not name: 4 reactions.
The model file names no subsystems; reactions are grouped by the subsystem or pathway that their identifiers have in BiGG, VMH, KEGG or MetaCyc, so a group may be only a fragment of its pathway.

- (R)-3-Hydroxyoctanoyl-[acyl-carrier protein] + Coenzyme A ⇌ Acyl carrier protein + (R)-Hydroxyoctanoyl-CoA in the cytosol. 3 Hydroxyacyl ACPCoA Transacylase, no gene assigned.
- (R)-Hydroxyoctanoyl-CoA ⇌ H2O + Trans-Oct-2-enoyl-CoA in the cytosol. 3 hydroxyacyl Coa dehydratase   3R  3 hydroxyoctanoyl CoA, no gene assigned.
- 3 hydroxy 5Z tetradecenyl CoA ⇌ H2O + Trans cis tetradeca 2 5 dienoyl CoA in the cytosol. 3 hydroxyacyl Coa dehydratase   3R  3 hydroxy  5Z  tetradecenyl CoA, no gene assigned.
- 3 hydroxy 5Z tetradecenyl CoA + H2O → 3 hydroxy 5Z tetradecenic acid + Coenzyme A + H+ in the cytosol. R hydroxy acyl CoA thioesterase  C141, no gene assigned.

Subsystem: PHAs Metabolism